One subsystem of Universal-model-MNXref-all (YunliEricHsieh/IMIC), a genome-scale metabolic model of an organism or community that the file does not name: 9438 reactions (part 16 of 38).
The model file names no subsystems; reactions are grouped by the subsystem or pathway that their identifiers have in BiGG, VMH, KEGG or MetaCyc, so a group may be only a fragment of its pathway.

3566. MNXR115558_e
   H(+) [cytosol] + monosaccharide [cytosol] + ADP [cytosol] + phosphate [cytosol] ⇌ ATP [cytosol] + H2O [cytosol] + monosaccharide [extracellular space]

3567. MNXR179094_e
   monosaccharide [cytosol] ⇌ monosaccharide [extracellular space]

3568. MNXR115559_e
   H(+) [cytosol] + ADP [cytosol] + an oligosaccharide [cytosol] + phosphate [cytosol] ⇌ ATP [cytosol] + H2O [cytosol] + an oligosaccharide [extracellular space]

3569. MNXR115560_e
   H(+) [cytosol] + ADP [cytosol] + polar amino acid [cytosol] + phosphate [cytosol] ⇌ ATP [cytosol] + H2O [cytosol] + polar amino acid [extracellular space]

3570. MNXR115561_e
   H(+) [cytosol] + ADP [cytosol] + nonpolar amino acid [cytosol] + phosphate [cytosol] ⇌ ATP [cytosol] + H2O [cytosol] + nonpolar amino acid [extracellular space]

3571. MNXR115562_e
   H(+) [cytosol] + ADP [cytosol] + phosphate [cytosol] + Oligopeptide [cytosol] ⇌ ATP [cytosol] + H2O [cytosol] + Oligopeptide [extracellular space]

3572. MNXR137334_e
   H(+) [cytosol] + Oligopeptide [cytosol] ⇌ H(+) [extracellular space] + Oligopeptide [extracellular space]

3573. MNXR178681_e
   Oligopeptide [cytosol] ⇌ Oligopeptide [extracellular space]

3574. MNXR115564_e
   H(+) [cytosol] + ADP [cytosol] + polyamine macromolecule [cytosol] + phosphate [cytosol] ⇌ ATP [cytosol] + H2O [cytosol] + polyamine macromolecule [extracellular space]

3575. MNXR179062_e
   polyamine macromolecule [cytosol] ⇌ polyamine macromolecule [extracellular space]

3576. MNXR115565_e
   H(+) [cytosol] + ADP [cytosol] + a Coalpha-[alpha-(5,6-dimethylbenzimidazolyl)]-cobamide [cytosol] + phosphate [cytosol] ⇌ ATP [cytosol] + H2O [cytosol] + a Coalpha-[alpha-(5,6-dimethylbenzimidazolyl)]-cobamide [extracellular space]

3577. MNXR115568_e
   Capsular polysaccharide [cytosol] + H(+) [extracellular space] + ADP [extracellular space] + phosphate [extracellular space] ⇌ Capsular polysaccharide [extracellular space] + ATP [extracellular space] + H2O [extracellular space]

3578. MNXR115570_e
   H(+) [cytosol] + ADP [cytosol] + phosphate [cytosol] + a polyisoprenyl-teichoic acid [extracellular space] ⇌ a polyisoprenyl-teichoic acid [cytosol] + ATP [cytosol] + H2O [cytosol]

3579. MNXR115571_e
   heme b [cytosol] + H(+) [extracellular space] + ADP [extracellular space] + phosphate [extracellular space] ⇌ heme b [extracellular space] + ATP [extracellular space] + H2O [extracellular space]

3580. MNXR193996_e
   H(+) [cytosol] + heme b [cytosol] + ADP [cytosol] + phosphate [cytosol] ⇌ ATP [cytosol] + H2O [cytosol] + heme b [extracellular space]

3581. MNXR115572_e
   beta-D-Glucan [cytosol] + H(+) [extracellular space] + ADP [extracellular space] + phosphate [extracellular space] ⇌ beta-D-Glucan [extracellular space] + ATP [extracellular space] + H2O [extracellular space]

3582. MNXR115573_e
   an antigen peptide [cytosol] + H(+) [extracellular space] + ADP [extracellular space] + phosphate [extracellular space] ⇌ an antigen peptide [extracellular space] + ATP [extracellular space] + H2O [extracellular space]

3583. MNXR115574_e
   H(+) [cytosol] + ADP [cytosol] + phosphate [cytosol] + a xenobiotic [extracellular space] ⇌ ATP [cytosol] + a xenobiotic [cytosol] + H2O [cytosol]

3584. MNXR115575_e
   H(+) [cytosol] + ADP [cytosol] + phosphate [cytosol] + a long-chain fatty acyl-CoA [extracellular space] ⇌ ATP [cytosol] + a long-chain fatty acyl-CoA [cytosol] + H2O [cytosol]

3585. MNXR115576_e
   H(+) [cytosol] + ADP [cytosol] + phosphate [cytosol] + WHWLQLKPGQPMY [extracellular space] ⇌ ATP [cytosol] + WHWLQLKPGQPMY [cytosol] + H2O [cytosol]

3586. MNXR115651_e
   H(+) [cytosol] + ADP [cytosol] + Fe(III)-enterobactin [cytosol] + phosphate [cytosol] ⇌ ATP [cytosol] + H2O [cytosol] + Fe(III)-enterobactin [extracellular space]

3587. MNXR123115_e
   Fe(III)-enterobactin [cytosol] ⇌ Fe(III)-enterobactin [extracellular space]

3588. MNXR115652_e
   H(+) [cytosol] + a ferric hydroxamate complex [cytosol] + ADP [cytosol] + phosphate [cytosol] ⇌ ATP [cytosol] + H2O [cytosol] + a ferric hydroxamate complex [extracellular space]

3589. MNXR115653_e
   H(+) [cytosol] + ADP [cytosol] + alkylphosphonate [cytosol] + phosphate [cytosol] ⇌ ATP [cytosol] + H2O [cytosol] + alkylphosphonate [extracellular space]

3590. MNXR115654_e
   H(+) [cytosol] + ADP [cytosol] + aldehydo-D-xylose [cytosol] + phosphate [cytosol] ⇌ ATP [cytosol] + H2O [cytosol] + aldehydo-D-xylose [extracellular space]

3591. MNXR123977_e
   H(+) [cytosol] + aldehydo-D-xylose [cytosol] ⇌ H(+) [extracellular space] + aldehydo-D-xylose [extracellular space]

3592. MNXR115655_e
   H(+) [cytosol] + ADP [cytosol] + an alkanesulfonate [cytosol] + phosphate [cytosol] ⇌ ATP [cytosol] + H2O [cytosol] + an alkanesulfonate [extracellular space]

3593. MNXR117873_e
   H(+) [cytosol] + ADP [cytosol] + alginate [cytosol] + phosphate [cytosol] ⇌ ATP [cytosol] + H2O [cytosol] + alginate [extracellular space]

3594. MNXR120220_e
   alpha-D-Man-(1->2)-alpha-D-Man-(1->2)-alpha-D-Man-(1->3)-[alpha-D-Man-(1->6)]-beta-D-Man-(1->4)-beta-D-GlcNAc-(1->4)-alpha-D-GlcNAc-diphosphodolichol [cytosol] ⇌ alpha-D-Man-(1->2)-alpha-D-Man-(1->2)-alpha-D-Man-(1->3)-[alpha-D-Man-(1->6)]-beta-D-Man-(1->4)-beta-D-GlcNAc-(1->4)-alpha-D-GlcNAc-diphosphodolichol [extracellular space]

3595. MNXR120221_e
   a dolichyl beta-D-glucosyl phosphate [cytosol] ⇌ a dolichyl beta-D-glucosyl phosphate [extracellular space]

3596. MNXR120222_e
   a dolichyl beta-D-mannosyl phosphate [cytosol] ⇌ a dolichyl beta-D-mannosyl phosphate [extracellular space]

3597. MNXR121143_e
   H(+) [cytosol] + melibionic acid [cytosol] ⇌ H(+) [extracellular space] + melibionic acid [extracellular space]

3598. MNXR174876_e
   H(+) [cytosol] + ADP [cytosol] + melibionic acid [cytosol] + phosphate [cytosol] ⇌ ATP [cytosol] + H2O [cytosol] + melibionic acid [extracellular space]

3599. MNXR178750_e
   melibionic acid [cytosol] ⇌ melibionic acid [extracellular space]

3600. MNXR121346_e
   [(2-Glc)-Gro-P]n-Gro-P-ManNAc-GlcNAc-PP-undecaprenol [cytosol] + H(+) [extracellular space] + ADP [extracellular space] + phosphate [extracellular space] ⇌ [(2-Glc)-Gro-P]n-Gro-P-ManNAc-GlcNAc-PP-undecaprenol [extracellular space] + ATP [extracellular space] + H2O [extracellular space]

3601. MNXR121347_e
   (2-Glc-Rib-ol)n-Rib-ol-P-Gro-P-ManNAc-GlcNAc-PP-undecaprenol [cytosol] + H(+) [extracellular space] + ADP [extracellular space] + phosphate [extracellular space] ⇌ (2-Glc-Rib-ol)n-Rib-ol-P-Gro-P-ManNAc-GlcNAc-PP-undecaprenol [extracellular space] + ATP [extracellular space] + H2O [extracellular space]

3602. MNXR122411_e
   H(+) [cytosol] + ADP [cytosol] + an amine [cytosol] + phosphate [cytosol] ⇌ ATP [cytosol] + H2O [cytosol] + an amine [extracellular space]

3603. MNXR122840_e
   Fe(II)-nicotianamine [cytosol] ⇌ Fe(II)-nicotianamine [extracellular space]

3604. MNXR123120_e
   Fe(III)-[N-(2,3-dihydroxybenzoyl)-L-serine]3 [cytosol] ⇌ Fe(III)-[N-(2,3-dihydroxybenzoyl)-L-serine]3 [extracellular space]

3605. MNXR153547_e
   H(+) [cytosol] + ADP [cytosol] + Fe(III)-[N-(2,3-dihydroxybenzoyl)-L-serine]3 [cytosol] + phosphate [cytosol] ⇌ ATP [cytosol] + H2O [cytosol] + Fe(III)-[N-(2,3-dihydroxybenzoyl)-L-serine]3 [extracellular space]

3606. MNXR123122_e
   a long-chain fatty acid [cytosol] ⇌ a long-chain fatty acid [extracellular space]

3607. MNXR123219_e
   H(+) [cytosol] + D-cycloserine [cytosol] ⇌ H(+) [extracellular space] + D-cycloserine [extracellular space]

3608. MNXR123398_e
   aromatic compound [cytosol] ⇌ aromatic compound [extracellular space]

3609. MNXR123475_e
   alpha, alpha'-trehalose 6-alpha-mycolate [cytosol] + H(+) [extracellular space] + ADP [extracellular space] + phosphate [extracellular space] ⇌ alpha, alpha'-trehalose 6-alpha-mycolate [extracellular space] + ATP [extracellular space] + H2O [extracellular space]

3610. MNXR123579_e
   H(+) [cytosol] + ADP [cytosol] + phosphate [cytosol] + trehalose-cis-methoxy-mono-mycolate [extracellular space] ⇌ ATP [cytosol] + trehalose-cis-methoxy-mono-mycolate [cytosol] + H2O [cytosol]

3611. MNXR123581_e
   H(+) [cytosol] + ADP [cytosol] + phosphate [cytosol] + trehalose-trans-methoxy-mono-mycolate [extracellular space] ⇌ ATP [cytosol] + trehalose-trans-methoxy-mono-mycolate [cytosol] + H2O [cytosol]

3612. MNXR123582_e
   H(+) [cytosol] + ADP [cytosol] + phosphate [cytosol] + trehalose-cis-keto-mono-mycolate [extracellular space] ⇌ ATP [cytosol] + trehalose-cis-keto-mono-mycolate [cytosol] + H2O [cytosol]

3613. MNXR123583_e
   H(+) [cytosol] + ADP [cytosol] + phosphate [cytosol] + trehalose-trans-keto-mono-mycolate [extracellular space] ⇌ ATP [cytosol] + trehalose-trans-keto-mono-mycolate [cytosol] + H2O [cytosol]

3614. MNXR123919_e
   H(+) [cytosol] + a nucleoside [cytosol] ⇌ H(+) [extracellular space] + a nucleoside [extracellular space]

3615. MNXR124023_e
   a nucleoside [cytosol] ⇌ a nucleoside [extracellular space]

3616. MNXR123939_e
   H(+) [cytosol] + caffeine [cytosol] ⇌ H(+) [extracellular space] + caffeine [extracellular space]

3617. MNXR123940_e
   H(+) [cytosol] + 9-ribosyl-cis-zeatin [cytosol] ⇌ H(+) [extracellular space] + 9-ribosyl-cis-zeatin [extracellular space]

3618. MNXR123946_e
   H(+) [cytosol] + ADP [cytosol] + phosphate [cytosol] + glucosyl-oleandomycin [extracellular space] ⇌ ATP [cytosol] + glucosyl-oleandomycin [cytosol] + H2O [cytosol]

3619. MNXR123947_e
   a lipid A-core oligosaccharide [cytosol] + H(+) [extracellular space] + ADP [extracellular space] + phosphate [extracellular space] ⇌ a lipid A-core oligosaccharide [extracellular space] + ATP [extracellular space] + H2O [extracellular space]

3620. MNXR123948_e
   a lipopolysaccharide [cytosol] ⇌ a lipopolysaccharide [extracellular space]

3621. MNXR123949_e
   H(+) [cytosol] + an (aminoalkyl)phosphonate [cytosol] + ADP [cytosol] + phosphate [cytosol] ⇌ ATP [cytosol] + H2O [cytosol] + an (aminoalkyl)phosphonate [extracellular space]

3622. MNXR123952_e
   H(+) [cytosol] + 2 caldariellaquinone [extracellular space] + 2 H2O [extracellular space] ⇌ H(+) [extracellular space] + 2 caldariellaquinol [extracellular space] + O2 [extracellular space]

3623. MNXR123953_e
   H(+) [cytosol] + L-homoserine lactone [extracellular space] ⇌ L-homoserine lactone [cytosol] + H(+) [extracellular space]

3624. MNXR123954_e
   ATP [cytosol] + ADP [extracellular space] + phosphate [extracellular space] ⇌ ADP [cytosol] + phosphate [cytosol] + ATP [extracellular space]

3625. MNXR123958_e
   mannuronan [cytosol] ⇌ mannuronan [extracellular space]

3626. MNXR123959_e
   acetylated alginate [cytosol] ⇌ acetylated alginate [extracellular space]

3627. MNXR123960_e
   an acetyl ester [cytosol] ⇌ an acetyl ester [extracellular space]

3628. MNXR123961_e
   2-nitroimidazole [cytosol] ⇌ 2-nitroimidazole [extracellular space]

3629. MNXR123962_e
   methyl-O-4-beta-D-glucuronosyl-(1->4)-alpha-D-galacturonosyl-(1->4)-beta-D-glucuronosyl-(1->4)-alpha-D-glucosyl-(C55 omega-saturated dolichyl phosphate) [cytosol] ⇌ methyl-O-4-beta-D-glucuronosyl-(1->4)-alpha-D-galacturonosyl-(1->4)-beta-D-glucuronosyl-(1->4)-alpha-D-glucosyl-(C55 omega-saturated dolichyl phosphate) [extracellular space]

3630. MNXR123963_e
   beta-D-mannosyl-(C55 omega-saturated dolichyl phosphate) [cytosol] ⇌ beta-D-mannosyl-(C55 omega-saturated dolichyl phosphate) [extracellular space]

3631. MNXR123965_e
   H(+) [cytosol] + magnesium hydrogenphosphate [cytosol] ⇌ H(+) [extracellular space] + magnesium hydrogenphosphate [extracellular space]

3632. MNXR123966_e
   H(+) [cytosol] + calcium hydrogenphosphate [cytosol] ⇌ H(+) [extracellular space] + calcium hydrogenphosphate [extracellular space]

3633. MNXR123967_e
   H(+) [cytosol] + zinc hydrogenphosphate [cytosol] ⇌ H(+) [extracellular space] + zinc hydrogenphosphate [extracellular space]

3634. MNXR123970_e
   H(+) [cytosol] + L,L-homocystine [cytosol] ⇌ H(+) [extracellular space] + L,L-homocystine [extracellular space]

3635. MNXR124063_e
   H(+) [cytosol] + ADP [cytosol] + L,L-homocystine [cytosol] + phosphate [cytosol] ⇌ ATP [cytosol] + H2O [cytosol] + L,L-homocystine [extracellular space]

3636. MNXR123971_e
   H(+) [cytosol] + D-cysteine [cytosol] ⇌ H(+) [extracellular space] + D-cysteine [extracellular space]

3637. MNXR96996_e
   H(+) [cytosol] + D-cysteine [cytosol] + ADP [cytosol] + phosphate [cytosol] ⇌ ATP [cytosol] + H2O [cytosol] + D-cysteine [extracellular space]

3638. MNXR96997_e
   D-cysteine [cytosol] ⇌ D-cysteine [extracellular space]

3639. MNXR123972_e
   H(+) [cytosol] + D-cystine [cytosol] + ADP [cytosol] + phosphate [cytosol] ⇌ ATP [cytosol] + H2O [cytosol] + D-cystine [extracellular space]

3640. MNXR124038_e
   D-cystine [cytosol] ⇌ D-cystine [extracellular space]

3641. MNXR124062_e
   H(+) [cytosol] + D-cystine [cytosol] ⇌ H(+) [extracellular space] + D-cystine [extracellular space]

3642. MNXR123974_e
   a 2-acyl-sn-glycero-3-phosphoethanolamine [cytosol] ⇌ a 2-acyl-sn-glycero-3-phosphoethanolamine [extracellular space]

3643. MNXR123975_e
   lysophosphatidylglycerol [cytosol] ⇌ lysophosphatidylglycerol [extracellular space]

3644. MNXR123976_e
   H(+) [cytosol] + ADP [cytosol] + coprogen [cytosol] + phosphate [cytosol] ⇌ ATP [cytosol] + H2O [cytosol] + coprogen [extracellular space]

3645. MNXR123981_e
   [2-(betaGlcNac)-Rib-ol-P]n-[2-(alphaGlcNac)-Rib-ol-P]-Gro-P-Gro-P-ManNAc-GlcNAc-PP-undecaprenol [cytosol] + H(+) [extracellular space] + ADP [extracellular space] + phosphate [extracellular space] ⇌ [2-(betaGlcNac)-Rib-ol-P]n-[2-(alphaGlcNac)-Rib-ol-P]-Gro-P-Gro-P-ManNAc-GlcNAc-PP-undecaprenol [extracellular space] + ATP [extracellular space] + H2O [extracellular space]

3646. MNXR123982_e
   a 1,2-diacyl-3-O-[beta-D-glucopyranosyl-(1->6)-O-beta-D-glucopyranosyl]-sn-glycerol [cytosol] ⇌ a 1,2-diacyl-3-O-[beta-D-glucopyranosyl-(1->6)-O-beta-D-glucopyranosyl]-sn-glycerol [extracellular space]

3647. MNXR123983_e
   N-acetyl-alpha-D-glucosaminyl-phospho-ditrans,octacis-undecaprenol [cytosol] ⇌ N-acetyl-alpha-D-glucosaminyl-phospho-ditrans,octacis-undecaprenol [extracellular space]

3648. MNXR123984_e
   3-O-L-lysyl-1-O-phosphatidylglycerol [cytosol] ⇌ 3-O-L-lysyl-1-O-phosphatidylglycerol [extracellular space]

3649. MNXR123985_e
   [(Chol-P-GalNAc)-(Chol-P-GalNAc)-(GalNAc-Rib-ol)-P-Glc-AATGal]n-PP-undecaprenol [cytosol] ⇌ [(Chol-P-GalNAc)-(Chol-P-GalNAc)-(GalNAc-Rib-ol)-P-Glc-AATGal]n-PP-undecaprenol [extracellular space]

3650. MNXR123988_e
   a chitodextrin [cytosol] ⇌ a chitodextrin [extracellular space]

3651. MNXR123989_e
   L-canavanine [cytosol] ⇌ L-canavanine [extracellular space]

3652. MNXR123990_e
   H(+) [cytosol] + aldehydo-D-glucuronate [cytosol] ⇌ H(+) [extracellular space] + aldehydo-D-glucuronate [extracellular space]

3653. MNXR123991_e
   H(+) [cytosol] + fosmidomycin [extracellular space] ⇌ fosmidomycin [cytosol] + H(+) [extracellular space]

3654. MNXR175182_e
   H(+) [cytosol] + ADP [cytosol] + phosphate [cytosol] + fosmidomycin [extracellular space] ⇌ ATP [cytosol] + fosmidomycin [cytosol] + H2O [cytosol]

3655. MNXR123997_e
   H(+) [cytosol] + bile alcohol glucuronide [cytosol] ⇌ H(+) [extracellular space] + bile alcohol glucuronide [extracellular space]

3656. MNXR124000_e
   H(+) [cytosol] + tat-BP [cytosol] ⇌ H(+) [extracellular space] + tat-BP [extracellular space]

3657. MNXR124003_e
   H(+) [cytosol] + N-acetyl-beta-D-glucosamine-1,6-anhydro-N-acetyl-beta-D-muramate [cytosol] ⇌ H(+) [extracellular space] + N-acetyl-beta-D-glucosamine-1,6-anhydro-N-acetyl-beta-D-muramate [extracellular space]

3658. MNXR124006_e
   H(+) [cytosol] + a tripeptide [cytosol] ⇌ H(+) [extracellular space] + a tripeptide [extracellular space]

3659. MNXR124008_e
   partially deacetylated poly-beta-1,6-N-acetyl-D-glucosamine [cytosol] ⇌ partially deacetylated poly-beta-1,6-N-acetyl-D-glucosamine [extracellular space]

3660. MNXR124009_e
   4-amino-4-deoxy-alpha-L-arabinopyranosyl di-trans,octa-cis-undecaprenyl phosphate [cytosol] ⇌ 4-amino-4-deoxy-alpha-L-arabinopyranosyl di-trans,octa-cis-undecaprenyl phosphate [extracellular space]

3661. MNXR124011_e
   cob(I)inamide [cytosol] ⇌ cob(I)inamide [extracellular space]

3662. MNXR96467_e
   H(+) [cytosol] + ADP [cytosol] + cob(I)inamide [cytosol] + phosphate [cytosol] ⇌ ATP [cytosol] + H2O [cytosol] + cob(I)inamide [extracellular space]

3663. MNXR124014_e
   (S)-allantoin [cytosol] ⇌ (S)-allantoin [extracellular space]

3664. MNXR166559_e
   H(+) [cytosol] + (S)-allantoin [cytosol] ⇌ H(+) [extracellular space] + (S)-allantoin [extracellular space]

3665. MNXR124015_e
   N-(2,3-dihydroxybenzoyl)-L-serine [cytosol] ⇌ N-(2,3-dihydroxybenzoyl)-L-serine [extracellular space]

3666. MNXR124016_e
   H(+) [cytosol] + N-(4-aminobenzoyl)-L-glutamate [cytosol] ⇌ H(+) [extracellular space] + N-(4-aminobenzoyl)-L-glutamate [extracellular space]

3667. MNXR167027_e
   N-(4-aminobenzoyl)-L-glutamate [cytosol] ⇌ N-(4-aminobenzoyl)-L-glutamate [extracellular space]

3668. MNXR124017_e
   (2R,4S)-2-methyltetrahydrofuran-2,3,3,4-tetrol [cytosol] ⇌ (2R,4S)-2-methyltetrahydrofuran-2,3,3,4-tetrol [extracellular space]

3669. MNXR124018_e
   H(+) [cytosol] + (2R,4S)-2-methyltetrahydrofuran-2,3,3,4-tetrol [cytosol] + ADP [cytosol] + phosphate [cytosol] ⇌ ATP [cytosol] + H2O [cytosol] + (2R,4S)-2-methyltetrahydrofuran-2,3,3,4-tetrol [extracellular space]

3670. MNXR124019_e
   4-amino-5-hydroxymethyl-2-methylpyrimidine [cytosol] ⇌ 4-amino-5-hydroxymethyl-2-methylpyrimidine [extracellular space]

3671. MNXR158241_e
   H(+) [cytosol] + 4-amino-5-hydroxymethyl-2-methylpyrimidine [cytosol] + ADP [cytosol] + phosphate [cytosol] ⇌ ATP [cytosol] + H2O [cytosol] + 4-amino-5-hydroxymethyl-2-methylpyrimidine [extracellular space]

3672. MNXR124020_e
   5,6-dimethylbenzimidazole [cytosol] ⇌ 5,6-dimethylbenzimidazole [extracellular space]

3673. MNXR124021_e
   5-(2-hydroxyethyl)-4-methylthiazole [cytosol] ⇌ 5-(2-hydroxyethyl)-4-methylthiazole [extracellular space]

3674. MNXR124022_e
   (E)-cinnamate [cytosol] ⇌ (E)-cinnamate [extracellular space]

3675. MNXR124025_e
   1-O-acetyl-alpha-maltose [cytosol] ⇌ 1-O-acetyl-alpha-maltose [extracellular space]

3676. MNXR124026_e
   biotinate sulfoxide [cytosol] ⇌ biotinate sulfoxide [extracellular space]

3677. MNXR124029_e
   L-selenocysteine [cytosol] ⇌ L-selenocysteine [extracellular space]

3678. MNXR174898_e
   H(+) [cytosol] + ADP [cytosol] + L-selenocysteine [cytosol] + phosphate [cytosol] ⇌ ATP [cytosol] + H2O [cytosol] + L-selenocysteine [extracellular space]

3679. MNXR124030_e
   H(+) [cytosol] + ADP [cytosol] + alpha-D-galactofuranose [cytosol] + phosphate [cytosol] ⇌ ATP [cytosol] + H2O [cytosol] + alpha-D-galactofuranose [extracellular space]

3680. MNXR124031_e
   H(+) [cytosol] + beta-D-galactofuranose [cytosol] + ADP [cytosol] + phosphate [cytosol] ⇌ ATP [cytosol] + H2O [cytosol] + beta-D-galactofuranose [extracellular space]

3681. MNXR124032_e
   fluoride [cytosol] ⇌ fluoride [extracellular space]

3682. MNXR124036_e
   hypotaurine [cytosol] ⇌ hypotaurine [extracellular space]

3683. MNXR137079_e
   H(+) [cytosol] + hypotaurine [cytosol] ⇌ H(+) [extracellular space] + hypotaurine [extracellular space]

3684. MNXR124037_e
   H(+) [cytosol] + ADP [cytosol] + N-acetyl-DL-methionine [cytosol] + phosphate [cytosol] ⇌ ATP [cytosol] + H2O [cytosol] + N-acetyl-DL-methionine [extracellular space]

3685. MNXR124039_e
   2 H(+) [cytosol] + C4-dicarboxylate [cytosol] ⇌ 2 H(+) [extracellular space] + C4-dicarboxylate [extracellular space]

3686. MNXR178638_e
   3 H(+) [cytosol] + C4-dicarboxylate [cytosol] ⇌ 3 H(+) [extracellular space] + C4-dicarboxylate [extracellular space]

3687. MNXR124040_e
   H(+) [cytosol] + methyl alpha-D-galactoside [cytosol] ⇌ H(+) [extracellular space] + methyl alpha-D-galactoside [extracellular space]

3688. MNXR124042_e
   D-galactono-1,4-lactone [cytosol] ⇌ D-galactono-1,4-lactone [extracellular space]

3689. MNXR124043_e
   (3E,5Z)-tetradecadienoate [cytosol] ⇌ (3E,5Z)-tetradecadienoate [extracellular space]

3690. MNXR124044_e
   salicyl alcohol [cytosol] ⇌ salicyl alcohol [extracellular space]

3691. MNXR94804_e
   H(+) [cytosol] + salicyl alcohol [cytosol] ⇌ H(+) [extracellular space] + salicyl alcohol [extracellular space]

3692. MNXR124048_e
   L-glyceraldehyde 3-phosphate [cytosol] + phosphate [extracellular space] ⇌ phosphate [cytosol] + L-glyceraldehyde 3-phosphate [extracellular space]

3693. MNXR124049_e
   L-glyceraldehyde 3-phosphate [cytosol] ⇌ L-glyceraldehyde 3-phosphate [extracellular space]

3694. MNXR124050_e
   glyceraldehyde [cytosol] ⇌ glyceraldehyde [extracellular space]

3695. MNXR124051_e
   H(+) [cytosol] + pseudouridine [cytosol] ⇌ H(+) [extracellular space] + pseudouridine [extracellular space]

3696. MNXR162395_e
   pseudouridine [cytosol] ⇌ pseudouridine [extracellular space]

3697. MNXR124054_e
   H(+) [cytosol] + methyl beta-D-galactoside [cytosol] + ADP [cytosol] + phosphate [cytosol] ⇌ ATP [cytosol] + H2O [cytosol] + methyl beta-D-galactoside [extracellular space]

3698. MNXR136676_e
   H(+) [cytosol] + methyl beta-D-galactoside [cytosol] ⇌ H(+) [extracellular space] + methyl beta-D-galactoside [extracellular space]

3699. MNXR124055_e
   poly-beta-1,6-N-acetyl-D-glucosamine [cytosol] ⇌ poly-beta-1,6-N-acetyl-D-glucosamine [extracellular space]

3700. MNXR124058_e
   H(+) [cytosol] + ADP [cytosol] + a sn-glycero-3-phosphodiester [cytosol] + phosphate [cytosol] ⇌ ATP [cytosol] + H2O [cytosol] + a sn-glycero-3-phosphodiester [extracellular space]

3701. MNXR124061_e
   inorganic molecular entity [cytosol] ⇌ inorganic molecular entity [extracellular space]

3702. MNXR124064_e
   H(+) [cytosol] + diphosphate [cytosol] + a 2,3,4-saturated fatty acyl CoA [cytosol] + AMP [cytosol] ⇌ ATP [cytosol] + CoA [cytosol] + H(+) [extracellular space] + a 2,3,4-saturated fatty acid [extracellular space]

3703. MNXR185019_e
   H(+) [cytosol] + diphosphate [cytosol] + Saturated-Fatty-Acyl-CoA [cytosol] + AMP [cytosol] ⇌ ATP [cytosol] + CoA [cytosol] + H(+) [extracellular space] + a 2,3,4-saturated fatty acid [extracellular space]

3704. MNXR124065_e
   H(+) [cytosol] + 2,5-dihydroxybenzoate [cytosol] ⇌ H(+) [extracellular space] + 2,5-dihydroxybenzoate [extracellular space]

3705. MNXR156461_e
   2,5-dihydroxybenzoate [cytosol] ⇌ 2,5-dihydroxybenzoate [extracellular space]

3706. MNXR124347_e
   Hexacosanoyl-CoA [cytosol] ⇌ Hexacosanoyl-CoA [extracellular space]

3707. MNXR125103_e
   iron atom [cytosol] ⇌ iron atom [extracellular space]

3708. MNXR137749_e
   H(+) [cytosol] + ADP [cytosol] + iron atom [cytosol] + phosphate [cytosol] ⇌ ATP [cytosol] + H2O [cytosol] + iron atom [extracellular space]

3709. MNXR125940_e
   H(+) [cytosol] + ADP [cytosol] + Vitamin B12 [cytosol] + phosphate [cytosol] ⇌ ATP [cytosol] + H2O [cytosol] + Vitamin B12 [extracellular space]

3710. MNXR126764_e
   H(+) [cytosol] + D-fucose [cytosol] ⇌ H(+) [extracellular space] + D-fucose [extracellular space]

3711. MNXR167025_e
   D-fucose [cytosol] ⇌ D-fucose [extracellular space]

3712. MNXR127034_e
   H(+) [cytosol] + ADP [cytosol] + L-alanyl-L-histidine [cytosol] + phosphate [cytosol] ⇌ ATP [cytosol] + H2O [cytosol] + L-alanyl-L-histidine [extracellular space]

3713. MNXR137107_e
   2 H(+) [cytosol] + L-alanyl-L-histidine [cytosol] ⇌ 2 H(+) [extracellular space] + L-alanyl-L-histidine [extracellular space]

3714. MNXR129621_e
   2-aminoisobutyric acid [cytosol] ⇌ 2-aminoisobutyric acid [extracellular space]

3715. MNXR130121_e
   CMP-N-glycoloyl-beta-neuraminate [cytosol] ⇌ CMP-N-glycoloyl-beta-neuraminate [extracellular space]

3716. MNXR130251_e
   Rb(+) [cytosol] ⇌ Rb(+) [extracellular space]

3717. MNXR130495_e
   ((STAT1 activated)(STAT1 activated)) [cytosol] ⇌ ((STAT1 activated)(STAT1 activated)) [extracellular space]

3718. MNXR130496_e
   STAT1 [cytosol] ⇌ STAT1 [extracellular space]

3719. MNXR130498_e
   messenger RNA [cytosol] ⇌ messenger RNA [extracellular space]

3720. MNXR130618_e
   methyl alpha-D-glucopyranoside [cytosol] ⇌ methyl alpha-D-glucopyranoside [extracellular space]

3721. MNXR144815_e
   H(+) [cytosol] + methyl alpha-D-glucopyranoside [cytosol] ⇌ H(+) [extracellular space] + methyl alpha-D-glucopyranoside [extracellular space]

3722. MNXR131355_e
   oxamate [cytosol] ⇌ oxamate [extracellular space]

3723. MNXR131356_e
   chloroacetate [cytosol] ⇌ chloroacetate [extracellular space]

3724. MNXR131357_e
   dichloroacetate [cytosol] ⇌ dichloroacetate [extracellular space]

3725. MNXR131358_e
   D-2-Chloropropanoate [cytosol] ⇌ D-2-Chloropropanoate [extracellular space]

3726. MNXR131359_e
   L-2-Chloropropanoate [cytosol] ⇌ L-2-Chloropropanoate [extracellular space]

3727. MNXR131360_e
   3-fluoropyruvic acid [cytosol] ⇌ 3-fluoropyruvic acid [extracellular space]

3728. MNXR131365_e
   4-hydroxybutanoate [cytosol] ⇌ 4-hydroxybutanoate [extracellular space]

3729. MNXR137084_e
   H(+) [cytosol] + 4-hydroxybutanoate [cytosol] ⇌ H(+) [extracellular space] + 4-hydroxybutanoate [extracellular space]

3730. MNXR131366_e
   2-hydroxy-2-methylpropanoate [cytosol] ⇌ 2-hydroxy-2-methylpropanoate [extracellular space]

3731. MNXR131693_e
   (S)-nicotine [cytosol] ⇌ (S)-nicotine [extracellular space]

3732. MNXR131927_e
   17beta-estradiol 17-O-(beta-D-glucuronate) [cytosol] ⇌ 17beta-estradiol 17-O-(beta-D-glucuronate) [extracellular space]

3733. MNXR131928_e
   p-aminohippurate [cytosol] ⇌ p-aminohippurate [extracellular space]

3734. MNXR131930_e
   ochratoxin A [cytosol] ⇌ ochratoxin A [extracellular space]

3735. MNXR131944_e
   Cs(+) [cytosol] ⇌ Cs(+) [extracellular space]

3736. MNXR132061_e
   Methylmercury-L-cysteine [cytosol] ⇌ Methylmercury-L-cysteine [extracellular space]

3737. MNXR132128_e
   3,3'-diiodothyronine [cytosol] ⇌ 3,3'-diiodothyronine [extracellular space]

3738. MNXR132135_e
   D-leucine [cytosol] ⇌ D-leucine [extracellular space]

3739. MNXR132136_e
   D-phenylalanine [cytosol] ⇌ D-phenylalanine [extracellular space]

3740. MNXR132440_e
   methotrexate [cytosol] ⇌ methotrexate [extracellular space]

3741. MNXR134805_e
   H(+) [cytosol] + tungsten [cytosol] + ADP [cytosol] + phosphate [cytosol] ⇌ ATP [cytosol] + H2O [cytosol] + tungsten [extracellular space]

3742. MNXR134809_e
   H(+) [cytosol] + Butyro-betaine [cytosol] + ADP [cytosol] + phosphate [cytosol] ⇌ ATP [cytosol] + H2O [cytosol] + Butyro-betaine [extracellular space]

3743. MNXR134960_e
   H(+) [cytosol] + ACTN [cytosol] + ADP [cytosol] + phosphate [cytosol] ⇌ ATP [cytosol] + H2O [cytosol] + ACTN [extracellular space]

3744. MNXR134961_e
   ACTN [cytosol] + H(+) [extracellular space] + ADP [extracellular space] + phosphate [extracellular space] ⇌ ACTN [extracellular space] + ATP [extracellular space] + H2O [extracellular space]

3745. MNXR136354_e
   H(+) [cytosol] + ACTN [cytosol] ⇌ H(+) [extracellular space] + ACTN [extracellular space]

3746. MNXR136613_e
   ACTN [cytosol] ⇌ ACTN [extracellular space]

3747. MNXR134963_e
   H(+) [cytosol] + ADP [cytosol] + Arsenobetaine [cytosol] + phosphate [cytosol] ⇌ ATP [cytosol] + H2O [cytosol] + Arsenobetaine [extracellular space]

3748. MNXR134964_e
   H(+) [cytosol] + Arsenobetaine [cytosol] ⇌ H(+) [extracellular space] + Arsenobetaine [extracellular space]

3749. MNXR134974_e
   NAC [cytosol] ⇌ NAC [extracellular space]

3750. MNXR134976_e
   H(+) [cytosol] + ADP [cytosol] + Octodecanoyl-ACP [cytosol] + phosphate [cytosol] ⇌ ATP [cytosol] + H2O [cytosol] + Octodecanoyl-ACP [extracellular space]

3751. MNXR134977_e
   H(+) [cytosol] + trimetaphosphate [cytosol] ⇌ H(+) [extracellular space] + trimetaphosphate [extracellular space]

3752. MNXR134981_e
   H(+) [cytosol] + Pectin [cytosol] ⇌ H(+) [extracellular space] + Pectin [extracellular space]

3753. MNXR144576_e
   methanol [cytosol] + Pectate [cytosol] ⇌ Pectin [extracellular space] + H2O [extracellular space]

3754. MNXR134983_e
   H(+) [cytosol] + stachyose [cytosol] ⇌ H(+) [extracellular space] + stachyose [extracellular space]

3755. MNXR174871_e
   H(+) [cytosol] + ADP [cytosol] + stachyose [cytosol] + phosphate [cytosol] ⇌ ATP [cytosol] + H2O [cytosol] + stachyose [extracellular space]

3756. MNXR178378_e
   stachyose [cytosol] ⇌ stachyose [extracellular space]

3757. MNXR134987_e
   H(+) [cytosol] + D-allulose [cytosol] ⇌ H(+) [extracellular space] + D-allulose [extracellular space]

3758. MNXR174793_e
   H(+) [cytosol] + ADP [cytosol] + D-allulose [cytosol] + phosphate [cytosol] ⇌ ATP [cytosol] + H2O [cytosol] + D-allulose [extracellular space]

3759. MNXR178809_e
   D-allulose [cytosol] ⇌ D-allulose [extracellular space]

3760. MNXR134988_e
   H(+) [cytosol] + lactulose [cytosol] ⇌ H(+) [extracellular space] + lactulose [extracellular space]

3761. MNXR174873_e
   H(+) [cytosol] + ADP [cytosol] + lactulose [cytosol] + phosphate [cytosol] ⇌ ATP [cytosol] + H2O [cytosol] + lactulose [extracellular space]

3762. MNXR178741_e
   lactulose [cytosol] ⇌ lactulose [extracellular space]

3763. MNXR134989_e
   H(+) [cytosol] + beta-D-Glcp-(1->6)-beta-D-Glcp [cytosol] ⇌ H(+) [extracellular space] + beta-D-Glcp-(1->6)-beta-D-Glcp [extracellular space]

3764. MNXR174874_e
   H(+) [cytosol] + beta-D-Glcp-(1->6)-beta-D-Glcp [cytosol] + ADP [cytosol] + phosphate [cytosol] ⇌ ATP [cytosol] + H2O [cytosol] + beta-D-Glcp-(1->6)-beta-D-Glcp [extracellular space]

3765. MNXR178743_e
   beta-D-Glcp-(1->6)-beta-D-Glcp [cytosol] ⇌ beta-D-Glcp-(1->6)-beta-D-Glcp [extracellular space]

3766. MNXR134990_e
   H(+) [cytosol] + Amygdalin [cytosol] ⇌ H(+) [extracellular space] + Amygdalin [extracellular space]

3767. MNXR134991_e
   H(+) [cytosol] + methyl beta-D-glucopyranoside [cytosol] ⇌ H(+) [extracellular space] + methyl beta-D-glucopyranoside [extracellular space]

3768. MNXR134995_e
   H(+) [cytosol] + formamide [cytosol] ⇌ H(+) [extracellular space] + formamide [extracellular space]

3769. MNXR99611_e
   formamide [cytosol] ⇌ formamide [extracellular space]

3770. MNXR134996_e
   H(+) [cytosol] + D-lysine [cytosol] ⇌ H(+) [extracellular space] + D-lysine [extracellular space]

3771. MNXR134997_e
   H(+) [cytosol] + ethylamine [cytosol] ⇌ H(+) [extracellular space] + ethylamine [extracellular space]

3772. MNXR134998_e
   H(+) [cytosol] + D-asparagine [cytosol] ⇌ H(+) [extracellular space] + D-asparagine [extracellular space]

3773. MNXR174894_e
   H(+) [cytosol] + ADP [cytosol] + D-asparagine [cytosol] + phosphate [cytosol] ⇌ ATP [cytosol] + H2O [cytosol] + D-asparagine [extracellular space]

3774. MNXR135000_e
   H(+) [cytosol] + 2-amino-2-deoxy-D-mannopyranose [cytosol] ⇌ H(+) [extracellular space] + 2-amino-2-deoxy-D-mannopyranose [extracellular space]

3775. MNXR178745_e
   2-amino-2-deoxy-D-mannopyranose [cytosol] ⇌ 2-amino-2-deoxy-D-mannopyranose [extracellular space]

3776. MNXR178970_e
   H(+) [cytosol] + ADP [cytosol] + 2-amino-2-deoxy-D-mannopyranose [cytosol] + phosphate [cytosol] ⇌ ATP [cytosol] + H2O [cytosol] + 2-amino-2-deoxy-D-mannopyranose [extracellular space]

3777. MNXR135001_e
   H(+) [cytosol] + D-valine [cytosol] ⇌ H(+) [extracellular space] + D-valine [extracellular space]

3778. MNXR174896_e
   H(+) [cytosol] + ADP [cytosol] + D-valine [cytosol] + phosphate [cytosol] ⇌ ATP [cytosol] + H2O [cytosol] + D-valine [extracellular space]

3779. MNXR135002_e
   H(+) [cytosol] + phosphoethanolamine [cytosol] ⇌ H(+) [extracellular space] + phosphoethanolamine [extracellular space]

3780. MNXR142763_e
   phosphoethanolamine [cytosol] ⇌ phosphoethanolamine [extracellular space]

3781. MNXR135004_e
   H(+) [cytosol] + phosphocholine [cytosol] ⇌ H(+) [extracellular space] + phosphocholine [extracellular space]

3782. MNXR96703_e
   phosphocholine [cytosol] ⇌ phosphocholine [extracellular space]

3783. MNXR135005_e
   H(+) [cytosol] + 3',5'-cyclic CMP [cytosol] ⇌ H(+) [extracellular space] + 3',5'-cyclic CMP [extracellular space]

3784. MNXR135007_e
   H(+) [cytosol] + adenosine 2'-phosphate [cytosol] ⇌ H(+) [extracellular space] + adenosine 2'-phosphate [extracellular space]

3785. MNXR135008_e
   H(+) [cytosol] + thiamine phosphate [cytosol] ⇌ H(+) [extracellular space] + thiamine phosphate [extracellular space]

3786. MNXR152143_e
   H(+) [cytosol] + thiamine phosphate [cytosol] + H2O [extracellular space] ⇌ H2O [cytosol] + H(+) [extracellular space] + thiamine phosphate [extracellular space]

3787. MNXR152144_e
   thiamine phosphate [cytosol] + H2O [extracellular space] ⇌ H2O [cytosol] + thiamine phosphate [extracellular space]

3788. MNXR152145_e
   thiamine phosphate [cytosol] ⇌ thiamine phosphate [extracellular space]

3789. MNXR135010_e
   H(+) [cytosol] + cytidine 2'-phosphate [cytosol] ⇌ H(+) [extracellular space] + cytidine 2'-phosphate [extracellular space]

3790. MNXR135011_e
   H(+) [cytosol] + (2-aminoethyl)phosphonate [cytosol] ⇌ H(+) [extracellular space] + (2-aminoethyl)phosphonate [extracellular space]

3791. MNXR95498_e
   H(+) [cytosol] + (2-aminoethyl)phosphonate [cytosol] + ADP [cytosol] + phosphate [cytosol] ⇌ ATP [cytosol] + H2O [cytosol] + (2-aminoethyl)phosphonate [extracellular space]

3792. MNXR95499_e
   (2-aminoethyl)phosphonate [cytosol] ⇌ (2-aminoethyl)phosphonate [extracellular space]

3793. MNXR135012_e
   H(+) [cytosol] + phosphonoacetate [cytosol] ⇌ H(+) [extracellular space] + phosphonoacetate [extracellular space]

3794. MNXR135406_e
   diphosphate [cytosol] + (Ubiquitin)n-calmodulin [extracellular space] + AMP [extracellular space] ⇌ Ubiquitin [cytosol] + ATP [extracellular space] + Calmodulin [extracellular space]

3795. MNXR135684_e
   propane-1,2-diol [cytosol] ⇌ propane-1,2-diol [extracellular space]

3796. MNXR137115_e
   H(+) [cytosol] + propane-1,2-diol [cytosol] ⇌ H(+) [extracellular space] + propane-1,2-diol [extracellular space]

3797. MNXR135685_e
   H(+) [cytosol] + ADP [cytosol] + Amylose [cytosol] + phosphate [cytosol] ⇌ ATP [cytosol] + H2O [cytosol] + Amylose [extracellular space]

3798. MNXR135686_e
   Amylose [cytosol] ⇌ Amylose [extracellular space]

3799. MNXR135687_e
   2-Acyl-sn-glycero-3-phosphoethanolamine dodecanoyl [cytosol] ⇌ 2-Acyl-sn-glycero-3-phosphoethanolamine dodecanoyl [extracellular space]

3800. MNXR135688_e
   2-Acyl-sn-glycero-3-phosphoethanolamine tetradecanoyl [cytosol] ⇌ 2-Acyl-sn-glycero-3-phosphoethanolamine tetradecanoyl [extracellular space]

3801. MNXR135689_e
   2-Acyl-sn-glycero-3-phosphoethanolamine tetradec-7-enoyl [cytosol] ⇌ 2-Acyl-sn-glycero-3-phosphoethanolamine tetradec-7-enoyl [extracellular space]

3802. MNXR135690_e
   2-Acyl-sn-glycero-3-phosphoethanolamine hexadec-9-enoyl [cytosol] ⇌ 2-Acyl-sn-glycero-3-phosphoethanolamine hexadec-9-enoyl [extracellular space]

3803. MNXR135691_e
   2-Acyl-sn-glycero-3-phosphoethanolamine octadec-11-enoyl [cytosol] ⇌ 2-Acyl-sn-glycero-3-phosphoethanolamine octadec-11-enoyl [extracellular space]

3804. MNXR135697_e
   2-Acyl-sn-glycero-3-phosphoglycerol dodecanoyl [cytosol] ⇌ 2-Acyl-sn-glycero-3-phosphoglycerol dodecanoyl [extracellular space]

3805. MNXR135698_e
   2-Acyl-sn-glycero-3-phosphoglycerol tetradecanoyl [cytosol] ⇌ 2-Acyl-sn-glycero-3-phosphoglycerol tetradecanoyl [extracellular space]

3806. MNXR135699_e
   2-Acyl-sn-glycero-3-phosphoglycerol tetradec-7-enoyl [cytosol] ⇌ 2-Acyl-sn-glycero-3-phosphoglycerol tetradec-7-enoyl [extracellular space]

3807. MNXR135700_e
   2-Acyl-sn-glycero-3-phosphoglycerol hexadecanoyl [cytosol] ⇌ 2-Acyl-sn-glycero-3-phosphoglycerol hexadecanoyl [extracellular space]

3808. MNXR135701_e
   2-Acyl-sn-glycero-3-phosphoglycerol hexadec-9-enoyl [cytosol] ⇌ 2-Acyl-sn-glycero-3-phosphoglycerol hexadec-9-enoyl [extracellular space]

3809. MNXR135702_e
   2-Acyl-sn-glycero-3-phosphoglycerol octadecanoyl [cytosol] ⇌ 2-Acyl-sn-glycero-3-phosphoglycerol octadecanoyl [extracellular space]

3810. MNXR135703_e
   2-Acyl-sn-glycero-3-phosphoglycerol octadec-11-enoyl [cytosol] ⇌ 2-Acyl-sn-glycero-3-phosphoglycerol octadec-11-enoyl [extracellular space]

3811. MNXR135804_e
   decanoate [cytosol] + ATP [extracellular space] + CoA [extracellular space] ⇌ decanoyl-CoA [extracellular space] + diphosphate [extracellular space] + AMP [extracellular space]

3812. MNXR178092_e
   decanoyl-CoA [cytosol] + H(+) [extracellular space] + ADP [extracellular space] + phosphate [extracellular space] ⇌ decanoyl-CoA [extracellular space] + ATP [extracellular space] + H2O [extracellular space]

3813. MNXR190396_e
   decanoyl-CoA [cytosol] ⇌ decanoyl-CoA [extracellular space]

3814. MNXR190998_e
   H(+) [cytosol] + decanoate [cytosol] + ATP [extracellular space] + CoA [extracellular space] ⇌ H(+) [extracellular space] + decanoyl-CoA [extracellular space] + diphosphate [extracellular space] + AMP [extracellular space]

3815. MNXR135805_e
   diphosphate [cytosol] + dodecanoyl-CoA [cytosol] + AMP [cytosol] ⇌ ATP [cytosol] + CoA [cytosol] + dodecanoate [extracellular space]

3816. MNXR105499_e
   H(+) [cytosol] + ADP [cytosol] + phosphate [cytosol] + dodecanoate [extracellular space] ⇌ ATP [cytosol] + dodecanoate [cytosol] + H2O [cytosol]

3817. MNXR97210_e
   H(+) [cytosol] + dodecanoate [cytosol] ⇌ H(+) [extracellular space] + dodecanoate [extracellular space]

3818. MNXR191002_e
   H(+) [cytosol] + diphosphate [cytosol] + dodecanoyl-CoA [cytosol] + AMP [cytosol] ⇌ ATP [cytosol] + CoA [cytosol] + H(+) [extracellular space] + dodecanoate [extracellular space]

3819. MNXR97211_e
   dodecanoate [cytosol] ⇌ dodecanoate [extracellular space]

3820. MNXR135807_e
   diphosphate [cytosol] + AMP [cytosol] + tetradecenoyl-CoA [cytosol] ⇌ ATP [cytosol] + CoA [cytosol] + tetradecenoic acid [extracellular space]

3821. MNXR136002_e
   tetradecenoic acid [cytosol] ⇌ tetradecenoic acid [extracellular space]

3822. MNXR135808_e
   diphosphate [cytosol] + hexadecenoyl-CoA [cytosol] + AMP [cytosol] ⇌ ATP [cytosol] + CoA [cytosol] + hexadecenoate [extracellular space]

3823. MNXR135835_e
   hexadecenoate [cytosol] ⇌ hexadecenoate [extracellular space]

3824. MNXR135809_e
   diphosphate [cytosol] + (9Z)-octadecenoyl-CoA [cytosol] + AMP [cytosol] ⇌ ATP [cytosol] + CoA [cytosol] + octadecenoate [extracellular space]

Subsystem: Transport